Cofactor and Prosthetic Group Biosynthesis in Clostridium sp.
Subsystem of Clostridium sp. 7_2_43FAA (cgj-tang/MAMBO_MCMC_run), a genome-scale metabolic model of Clostridium sp.. It holds 56 reactions and 55 genes.
The model file names no subsystems; reactions are grouped by the subsystem or pathway that their identifiers have in BiGG, VMH, KEGG or MetaCyc, so a group may be only a fragment of its pathway.

1. 4-Hydroxy-L-threonine synthase (4HTHRS), EC 4.2.3.1
   H2O + O-Phospho-4-hydroxy-L-threonine => 4-Hydroxy-L-threonine + phosphate  (cytosol)
   Genes: 0000000.0.peg.1887 [g15]

2. acyl-carrier protein synthase (ACPS1), EC 2.7.8.7
   apoprotein + CoA => acyl carrier protein + H+ + adenosine 3',5'-bismonophosphate(4-)  (cytosol)
   Genes: 0000000.0.peg.3199 [g59]

3. 4-amino-4-deoxychorismate synthase (ADCS), EC 2.6.1.85
   chorismate + L-glutamine => 4-amino-4-deoxychorismate + L-glutamate(1-)  (cytosol)
   Genes: 0000000.0.peg.754 [g64] and 0000000.0.peg.755 [g65]

4. 4-aminobenzoate synthase (ADCL), EC 4.1.3.38
   4-amino-4-deoxychorismate => 4-Aminobenzoate + H+ + pyruvate  (cytosol)
   Genes: 0000000.0.peg.756 [g62]

5. dihydropteroate synthase (DHPS2), EC 2.5.1.15
   4-Aminobenzoate + 6-hydroxymethyl-dihydropterin pyrophosphate => Dihydropteroate + Diphosphate  (cytosol)
   Genes: 457396.3.peg.759 [g264]

6. dihydrofolate synthase (DHFS), EC 6.3.2.12
   ATP + Dihydropteroate + L-glutamate(1-) => ADP + 7,8-Dihydrofolate + H+ + phosphate  (cytosol)
   Genes: 0000000.0.peg.972 [g252]

7. dihydrofolate reductase (DHFR), EC 1.5.1.3
   7,8-Dihydrofolate + H+ + NADPH <=> NADP+ + 5,6,7,8-Tetrahydrofolate  (cytosol)
   Genes: 0000000.0.peg.1422 [g250] or 0000000.0.peg.3438 [g251]

8. 1-deoxy-D-xylulose 5-phosphate synthase (DXPS), EC 4.1.3.37
   Glyceraldehyde 3-phosphate + H+ + pyruvate => CO2 + 1-deoxy-D-xylulose 5-phosphate  (cytosol)
   Genes: 0000000.0.peg.1099 [g288]

9. thiazole phosphate synthesis (THZPSN)
   ATP + L-cysteine + 1-deoxy-D-xylulose 5-phosphate + L-tyrosine => 4-Hydroxy-benzyl alcohol + 4-Methyl-5-(2-phosphoethyl)-thiazole + L-alanine + AMP + CO2 + H2O + H+ + Diphosphate  (cytosol)
   Genes: 0000000.0.peg.167 [g656] or 0000000.0.peg.1777 [g657] or 0000000.0.peg.1884 [g658] or 0000000.0.peg.2507 [g659] or 0000000.0.peg.3346 [g660] or 0000000.0.peg.701 [g661]

10. Gamma-glutamylcysteine synthetase (GLUCYS), EC 6.3.2.2
   ATP + L-cysteine + L-glutamate(1-) => ADP + gamma-L-Glutamyl-L-cysteine + H+ + phosphate  (cytosol)
   Genes: 0000000.0.peg.2566 [g372]

11. glutathione synthetase (GTHS), EC 6.3.2.3
   ATP + gamma-L-Glutamyl-L-cysteine + Glycine => ADP + Reduced glutathione + H+ + phosphate  (cytosol)
   Genes: 0000000.0.peg.2566 [g372]

12. Glutamyl-tRNA synthetase (GLUTRS), EC 6.1.1.17
   ATP + L-glutamate(1-) + tRNA (Glu) => AMP + L-Glutamyl-tRNA(Glu) + Diphosphate  (cytosol)
   Genes: 0000000.0.peg.2542 [g389]

13. glutamyl-tRNA reductase (GLUTRR), EC 1.2.1.70
   L-Glutamyl-tRNA(Glu) + H+ + NADPH => L-Glutamate 1-semialdehyde + NADP+ + tRNA (Glu)  (cytosol)
   Genes: 0000000.0.peg.2090 [g388]

14. glutamate-1-semialdehyde aminotransferase (G1SAT), EC 5.4.3.8
   L-Glutamate 1-semialdehyde <=> 5-Amino-4-oxopentanoate  (cytosol)
   Genes: 0000000.0.peg.2085 [g328]

15. porphobilinogen synthase (PPBNGS), EC 4.2.1.24
   2 5-Amino-4-oxopentanoate => 2 H2O + H+ + Porphobilinogen  (cytosol)
   Genes: 0000000.0.peg.2086 [g585]

16. hydroxymethylbilane synthase (HMBS), EC 4.3.1.8
   H2O + 4 Porphobilinogen => Hydroxymethylbilane + 4 Ammonium  (cytosol)
   Genes: 0000000.0.peg.2088 [g427]

17. uroporphyrinogen-III synthase (UPP3S), EC 4.2.1.75
   Hydroxymethylbilane => H2O + Uroporphyrinogen III  (cytosol)
   Genes: 0000000.0.peg.2087 [g628]

18. uroporphyrinogen methyltransferase (UPP3MT), EC 2.1.1.107
   2 S-Adenosyl-L-methionine + Uroporphyrinogen III => 2 S-Adenosyl-L-homocysteine + dihydrosirohydrochlorin + H+  (cytosol)
   Genes: 0000000.0.peg.2087 [g628]

19. sirohydrochlorin dehydrogenase (NAD) (SHCHD2), EC 1.3.1.76, 2.1.1.107
   dihydrosirohydrochlorin + NAD+ => H+ + NADH + sirohydrochlorin  (cytosol)
   Genes: 0000000.0.peg.2087 [g628] and 0000000.0.peg.2089 [g629]

20. sirohydrochlorin ferrochelatase (SHCHF), EC 2.1.1.107, 1.3.1.76, 4.99.1.4
   Fe2+ + sirohydrochlorin => 3 H+ + Siroheme  (cytosol)
   Genes: 0000000.0.peg.2089 [g629]

21. adenosylcobyric acid synthase (glutamine-hydrolysing) (ADCYRS), EC 6.3.5.10
   Adenosyl cobyrinate diamide + 4 ATP + 4 L-glutamine + 4 H2O => adenosyl-cobyric acid + 4 ADP + 4 L-glutamate(1-) + 4 H+ + 4 phosphate  (cytosol)
   Genes: 0000000.0.peg.2516 [g66]

22. Cobinamide adenyltransferase (CBIAT), EC 2.5.1.17
   ATP + Cobinamide + H+ <=> Adenosyl cobinamide + triphosphate(5-)  (cytosol)
   Genes: 0000000.0.peg.1008 [g181] or 0000000.0.peg.2527 [g182]

23. Adenosyl cobinamide kinase (ADOCBIK), EC 2.7.1.156
   Adenosyl cobinamide + ATP => Adenosyl cobinamide phosphate + ADP + H+  (cytosol)
   Genes: 0000000.0.peg.2526 [g31]

24. Adenosyl cobinamide phosphate guanyltransferase (ACBIPGT), EC 2.7.1.156
   Adenosyl cobinamide phosphate + GTP + H+ => Adenosine-GDP-cobinamide + Diphosphate  (cytosol)
   Genes: 0000000.0.peg.2526 [g31]

25. Adenosylcobalamin 5-phosphate synthase (ADOCBLS), EC 3.1.3.73
   Adenosine-GDP-cobinamide + N1-(alpha-D-ribosyl)-5,6-dimethylbenzimidazole => Adenosylcobalamin + GMP + H+  (cytosol)
   Genes: 0000000.0.peg.2525 [g74]

26. cob(I)alamin adenosyltransferase (CBLAT), EC 2.5.1.17
   ATP + Cob(I)alamin + H+ <=> Adenosylcobalamin + triphosphate(5-)  (cytosol)
   Genes: 0000000.0.peg.1008 [g181] or 0000000.0.peg.2527 [g182]

27. coproporphyrinogen oxidase (O2 required) (CPPPGO), EC 1.3.3.3
   Coproporphyrinogen III + 2 H+ + O2 => 2 CO2 + 2 H2O + Protoporphyrinogen IX  (cytosol)
   Genes: 0000000.0.peg.2454 [g213]

28. 1,4-dihydroxy-2-naphthoate octaprenyltransferase (DHNAOT4), EC 2.5.1.74
   1,4-Dihydroxy-2-naphthoate + H+ + all-trans-Octaprenyl diphosphate => 2-Demethylmenaquinol 8 + CO2 + Diphosphate  (cytosol)
   Genes: 0000000.0.peg.2649 [g253]

29. dephospho-CoA kinase (DPCOAK), EC 2.7.1.24
   ATP + Dephospho-CoA => ADP + CoA + H+  (cytosol)
   Genes: 0000000.0.peg.788 [g271]

30. Erythrose 4-phosphate dehydrogenase (E4PD), EC 1.2.1.72
   D-Erythrose 4-phosphate + H2O + NAD+ <=> 4-Phospho-D-erythronate + 2 H+ + NADH  (cytosol)
   Genes: 0000000.0.peg.422 [g290]

31. GTP cyclohydrolase I (GTPCI), EC 3.5.4.16
   GTP + H2O => 7,8-dihydroneopterin 3'-triphosphate(4-) + Formate + H+  (cytosol)
   Genes: 0000000.0.peg.757 [g402]

32. Dihydroneopterin triphosphate pyrophosphatase (DNTPPA), EC 3.6.1.-
   7,8-dihydroneopterin 3'-triphosphate(4-) + H2O => Dihydroneopterin monophosphate + H+ + Diphosphate  (cytosol)
   Genes: 457396.3.peg.758 [g270]

33. GTP diphosphokinase (GTPDPK), EC 2.7.6.5
   ATP + GTP => AMP + Guanosine 3-diphosphate 5-triphosphate + H+  (cytosol)
   Genes: 0000000.0.peg.1648 [g403] or 0000000.0.peg.303 [g404] or 0000000.0.peg.921 [g405]

34. 6-hydroxymethyl-dihydropterin pyrophosphokinase (HPPK2), EC 2.7.6.3
   6-hydroxymethyl dihydropterin + ATP => 6-hydroxymethyl-dihydropterin pyrophosphate + AMP + H+  (cytosol)
   Genes: 457396.3.peg.760 [g255]

35. 2-C-methyl-D-erythritol 4-phosphate cytidylyltransferase (MEPCT), EC 2.7.7.60
   2-C-methyl-D-erythritol 4-phosphate + CTP + H+ => 4-(cytidine 5-diphospho)-2-C-methyl-D-erythritol + Diphosphate  (cytosol)
   Genes: 0000000.0.peg.26 [g500]

36. 4-(cytidine 5-diphospho)-2-C-methyl-D-erythritol kinase (CDPMEK), EC 2.7.1.148
   4-(cytidine 5-diphospho)-2-C-methyl-D-erythritol + ATP => 2-phospho-4-(cytidine 5-diphospho)-2-C-methyl-D-erythritol + ADP + H+  (cytosol)
   Genes: 0000000.0.peg.2918 [g187]

37. 2-C-methyl-D-erythritol 2,4-cyclodiphosphate synthase (MECDPS), EC 4.6.1.12
   2-phospho-4-(cytidine 5-diphospho)-2-C-methyl-D-erythritol => 2-C-methyl-D-erythritol 2,4-cyclodiphosphate + CMP  (cytosol)
   Genes: 0000000.0.peg.2010 [g499]

38. 2C-methyl-D-erythritol 2,4 cyclodiphosphate dehydratase (MECDPDH2), EC 1.17.7.1
   2-C-methyl-D-erythritol 2,4-cyclodiphosphate + NADH => 1-hydroxy-2-methyl-2-(E)-butenyl 4-diphosphate + H2O + NAD+  (cytosol)
   Genes: 0000000.0.peg.1679 [g498]

39. 1-hydroxy-2-methyl-2-(E)-butenyl 4-diphosphate reductase (dmpp) (DMPPS), EC 1.17.1.2
   1-hydroxy-2-methyl-2-(E)-butenyl 4-diphosphate + H+ + NADH => Dimethylallyl diphosphate + H2O + NAD+  (cytosol)
   Genes: 0000000.0.peg.1284 [g269]

40. dimethylallyltranstransferase (DMATT), EC 2.5.1.1
   Dimethylallyl diphosphate + Isopentenyl diphosphate => Geranyl diphosphate + Diphosphate  (cytosol)
   Genes: 0000000.0.peg.1098 [g267]

41. geranyltranstransferase (GRTT), EC 2.5.1.10
   Geranyl diphosphate + Isopentenyl diphosphate => Farnesyl diphosphate + Diphosphate  (cytosol)
   Genes: 0000000.0.peg.1098 [g267]

42. Undecaprenyl diphosphate synthase (UDCPDPS), EC 2.5.1.31
   Farnesyl diphosphate + 8 Isopentenyl diphosphate => 8 Diphosphate + Undecaprenyl diphosphate  (cytosol)

43. isopentenyl-diphosphate D-isomerase (IPDDI), EC 5.3.3.2
   Isopentenyl diphosphate <=> Dimethylallyl diphosphate  (cytosol)
   Genes: 0000000.0.peg.3023 [g451]

44. 1-hydroxy-2-methyl-2-(E)-butenyl 4-diphosphate reductase (ipdp) (IPDPS), EC 1.17.1.2
   1-hydroxy-2-methyl-2-(E)-butenyl 4-diphosphate + H+ + NADH => H2O + Isopentenyl diphosphate + NAD+  (cytosol)
   Genes: 0000000.0.peg.1284 [g269]

45. NAD kinase (NADK), EC 2.7.1.23
   ATP + NAD+ => ADP + H+ + NADP+  (cytosol)
   Genes: 0000000.0.peg.1101 [g516]

46. NAD synthase (nh3) (NADS1), EC 6.3.1.5
   ATP + Deamino-NAD+ + Ammonium => AMP + H+ + NAD+ + Diphosphate  (cytosol)
   Genes: 0000000.0.peg.2314 [g517]

47. nicotinamidase (NNAM), EC 3.5.1.19
   H2O + Nicotinamide => Nicotinate + Ammonium  (cytosol)
   Genes: 0000000.0.peg.560 [g523]

48. Nicotinate-nucleotide dimethylbenzimidazole phosphoribosyltransferase (NNDMBRT), EC 2.4.2.21
   5,6-Dimethylbenzimidazole + Nicotinate D-ribonucleotide => N1-(5-Phospho-alpha-D-ribosyl)-5,6-dimethylbenzimidazole + H+ + Nicotinate  (cytosol)
   Genes: 0000000.0.peg.2528 [g525]

49. alpha-ribazole 5-phosphate phosphatase (RZ5PP), EC 3.1.3.-
   N1-(5-Phospho-alpha-D-ribosyl)-5,6-dimethylbenzimidazole + H2O => phosphate + N1-(alpha-D-ribosyl)-5,6-dimethylbenzimidazole  (cytosol)
   Genes: 0000000.0.peg.2523 [g622]

50. pantothenate kinase (PNTK), EC 2.7.1.33
   ATP + (R)-Pantothenate => D-4'-Phosphopantothenate + ADP + H+  (cytosol)
   Genes: 0000000.0.peg.3175 [g581]

51. phosphopantothenoylcysteine decarboxylase (PPCDC), EC 4.1.1.36
   N-((R)-4-Phosphopantothenoyl)-L-cysteine + H+ => CO2 + Pantetheine 4'-phosphate  (cytosol)
   Genes: 0000000.0.peg.1733 [g586]

52. pyridoxamine kinase (PYDAMK), EC 4.2.3.12
   ATP + Pyridoxamine => ADP + H+ + Pyridoxamine 5'-phosphate  (cytosol)
   Genes: 0000000.0.peg.890 [g610]

53. pyridoxal kinase (PYDXK), EC 1.4.3.6
   ATP + Pyridoxal => ADP + H+ + Pyridoxal 5'-phosphate  (cytosol)
   Genes: 0000000.0.peg.890 [g610]

54. pyridoxine kinase (PYDXNK), EC 3.4.2.1
   ATP + Pyridoxine => ADP + H+ + Pyridoxine 5'-phosphate  (cytosol)
   Genes: 0000000.0.peg.890 [g610]

55. riboflavin kinase (RBFK), EC 2.7.1.26
   ATP + Riboflavin => ADP + FMN + H+  (cytosol)
   Genes: 0000000.0.peg.1669 [g313]

56. FMN adenylyltransferase (FMNAT), EC 2.7.7.2
   ATP + FMN + H+ => FAD + Diphosphate  (cytosol)
   Genes: 0000000.0.peg.1669 [g313]